Cardiolipin Biosynthesis CL(11:0/a-17:0/a-17:0/23:0) (SMP0260890)

Organism: Mus musculus
Category: Metabolite Pathway / Metabolic

Summary
Cardiolipin (CL) is an important component of the inner mitochondrial membrane where it constitutes about 20% of the total lipid composition. It is essential for the optimal function of numerous enzymes that are involved in mitochondrial energy metabolism (Wikipedia). Cardiolipin biosynthesis occurs mainly in the mitochondria, but there also exists an alternative synthesis route for CDP-diacylglycerol that takes place in the endoplasmic reticulum. This second route may supplement this pathway. All membrane-localized enzymes are coloured dark green in the image. First, dihydroxyacetone phosphate (or glycerone phosphate) from glycolysis is used by the cytosolic enzyme glycerol-3-phosphate dehydrogenase [NAD(+)] to synthesize sn-glycerol 3-phosphate. Second, the mitochondrial outer membrane enzyme glycerol-3-phosphate acyltransferase esterifies an acyl-group to the sn-1 position of sn-glycerol 3-phosphate to form 1-acyl-sn-glycerol 3-phosphate (lysophosphatidic acid or LPA). Third, the enzyme 1-acyl-sn-glycerol-3-phosphate acyltransferase converts LPA into phosphatidic acid (PA or 1,2-diacyl-sn-glycerol 3-phosphate) by esterifying an acyl-group to the sn-2 position of the glycerol backbone. PA is then transferred to the inner mitochondrial membrane to continue cardiolipin synthesis. Fourth, magnesium-dependent phosphatidate cytidylyltransferase catalyzes the conversion of PA into CDP-diacylglycerol. Fifth, CDP-diacylglycerol--glycerol-3-phosphate 3-phosphatidyltransferase synthesizes phosphatidylglycerophosphate (PGP). Sixth, phosphatidylglycerophosphatase and protein-tyrosine phosphatase dephosphorylates PGP to form phosphatidylglycerol (PG). Last, cardiolipin synthase catalyzes the synthesis of cardiolipin by transferring a phosphatidyl group from a second CDP-diacylglycerol to PG. It requires a divalent metal cation cofactor.

References
PMID 3027100, PMID 3755721, PMID 3015943, PMID 1721057, PMID 16682971, PMID 16141072